Oxidative Phosphorylation in an organism or community that the file does not name
Subsystem of 2872_or_mb1_mdr_rdr_dp_mb2_lib_bz_fix (JorgeAEP/JorgeEspejel_MasterThesis), a genome-scale metabolic model of an organism or community that the file does not name. It holds 22 reactions and 55 genes.
The model file names no subsystems; reactions are grouped by the subsystem or pathway that their identifiers have in BiGG, VMH, KEGG or MetaCyc, so a group may be only a fragment of its pathway.

reaction | equation | compartment | EC | gene rule | PMID
CYO1b | 2 Ferrocytochrome c C42H53FeN8O6S2 + 0.5 O2 + 2 H+ -> 2 Ferricytochrome c C42H52FeN8O6S2 + H2O | cytosol | - | JOKHFD_00158 and JOKHFD_00165 and JOKHFD_00166 and JOKHFD_03693 | -
Cytochrome oxidase bd (ubiquinol-8: 2 protons) | 2 H+ [cytosol] + 0.5 O2 [cytosol] + Ubiquinol-8 [cytosol] -> H2O [cytosol] + 2 H+ [extracellular space] + Ubiquinone-8 [cytosol] | several | - | JOKHFD_01980 or JOKHFD_03820 | -
Cytochrome oxidase bd (ubiquinol-8: 2 protons) (periplasm) | 2 H+ [cytosol] + 0.5 O2 [cytosol] + Ubiquinol-8 [cytosol] -> H2O [cytosol] + 2 H+ [periplasm] + Ubiquinone-8 [cytosol] | several | - | JOKHFD_03820 and JOKHFD_03821 | -
Glycerol-3-phosphate dehydrogenase (ubiquinone-8) | Glycerol 3-phosphate + Ubiquinone-8 -> Dihydroxyacetone phosphate + Ubiquinol-8 | cytosol | - | JOKHFD_00949 or JOKHFD_01632 | -
Glucose dehydrogenase (ubiquinone-8 as acceptor) (periplasm) | D-Glucose [periplasm] + H2O [periplasm] + Ubiquinone-8 [cytosol] -> D-Gluconate [periplasm] + H+ [periplasm] + Ubiquinol-8 [cytosol] | several | - | JOKHFD_02704 or JOKHFD_03266 | -
D-lactate dehydrogenase | D-Lactate + Ubiquinone-8 -> Pyruvate + Ubiquinol-8 | cytosol | - | JOKHFD_01781 | -
L-Lactate dehydrogenase (ubiquinone) | L-Lactate + Ubiquinone-8 -> Pyruvate + Ubiquinol-8 | cytosol | 1.1.2.3 | JOKHFD_00531 or (JOKHFD_02683 and JOKHFD_02684 and JOKHFD_02685) | -
NADH dehydrogenase (ubiquinone-8 ) | H+ + Nicotinamide adenine dinucleotide - reduced + Ubiquinone-8 -> Nicotinamide adenine dinucleotide + Ubiquinol-8 | cytosol | - | JOKHFD_01262 or JOKHFD_02920 or JOKHFD_03415 | -
NADH dehydrogenase (demethylmenaquinone-8 & 0 protons) | 2-Demethylmenaquinone 8 + H+ + Nicotinamide adenine dinucleotide - reduced -> 2-Demethylmenaquinol 8 + Nicotinamide adenine dinucleotide | cytosol | - | JOKHFD_03415 or (JOKHFD_02365 and JOKHFD_02366 and JOKHFD_02367 and JOKHFD_02368 and JOKHFD_02369 and JOKHFD_02370 and JOKHFD_02371 and JOKHFD_02372 and JOKHFD_02373 and JOKHFD_02374 and JOKHFD_02375 and JOKHFD_02376 and JOKHFD_02377 and JOKHFD_02378) | -
NADPH Quinone Reductase (Ubiquinone-8) | H+ + Nicotinamide adenine dinucleotide phosphate - reduced + Ubiquinone-8 -> Nicotinamide adenine dinucleotide phosphate + Ubiquinol-8 | cytosol | - | JOKHFD_01683 or JOKHFD_02920 | -
NAD transhydrogenase | Nicotinamide adenine dinucleotide + Nicotinamide adenine dinucleotide phosphate - reduced -> Nicotinamide adenine dinucleotide - reduced + Nicotinamide adenine dinucleotide phosphate | cytosol | 1.6.1.1, 1.6.1.2, 1.6.1.3 | JOKHFD_01899 or (JOKHFD_01898 and JOKHFD_01899) | -
Nitrate reductase (Ubiquinol-8) | 2 H+ [cytosol] + Nitrate [cytosol] + Ubiquinol-8 [cytosol] -> H2O [cytosol] + 2 H+ [extracellular space] + Nitrite [cytosol] + Ubiquinone-8 [cytosol] | several | - | JOKHFD_03488 or (JOKHFD_03485 and JOKHFD_03486 and JOKHFD_03487) | -
Nitrite Reductase (NADH) | 5 H+ + 3 Nicotinamide adenine dinucleotide - reduced + Nitrite -> 2 H2O + 3 Nicotinamide adenine dinucleotide + Ammonium | cytosol | 1.7.1.15, 1.7.1.4 | JOKHFD_01145 or JOKHFD_01150 or (JOKHFD_01144 and JOKHFD_01145) | -
Polyphosphate kinase | ATP + Phosphate -> ADP + Diphosphate | cytosol | - | JOKHFD_03610 | -
Polyphosphate kinase | ATP + Diphosphate -> ADP + Inorganic triphosphate | cytosol | - | JOKHFD_01249 or JOKHFD_03610 | -
Succinate dehyrdogenase | Flavin adenine dinucleotide reduced + Ubiquinone-8 -> Flavin adenine dinucleotide oxidized + Ubiquinol-8 | cytosol | - | JOKHFD_02450 | -
NAD(P) transhydrogenase (periplasm) | 2 H+ [periplasm] + Nicotinamide adenine dinucleotide - reduced [cytosol] + Nicotinamide adenine dinucleotide phosphate [cytosol] -> 2 H+ [cytosol] + Nicotinamide adenine dinucleotide [cytosol] + Nicotinamide adenine dinucleotide phosphate - reduced [cytosol] | several | 1.6.1.1 | JOKHFD_01898 and JOKHFD_01899 | -
Thioredoxin reductase (NADPH) | H+ + Nicotinamide adenine dinucleotide phosphate - reduced + Oxidized thioredoxin -> Nicotinamide adenine dinucleotide phosphate + Reduced thioredoxin | cytosol | 1.6.4.5, 1.8.1.9 | JOKHFD_01005 or JOKHFD_01752 or JOKHFD_01753 or JOKHFD_02143 or JOKHFD_03642 or JOKHFD_03657 or JOKHFD_04018 or JOKHFD_04033 | -
Cytochrome oxidase bd (menaquinol-8: 2 protons) (periplasm) | 2 H+ [cytosol] + Menaquinol 8 [cytosol] + 0.5 O2 [cytosol] -> H2O [cytosol] + 2 H+ [periplasm] + Menaquinone 8 [cytosol] | several | - | JOKHFD_03555 | -
L-Lactate dehydrogenase (menaquinone) | L-Lactate + Menaquinone 8 -> Menaquinol 8 + Pyruvate | cytosol | 1.1.2.3 | JOKHFD_00531 or (JOKHFD_02683 and JOKHFD_02684 and JOKHFD_02685) | -
Nitrate reductase (Menaquinol-8) | 2 H+ [cytosol] + Menaquinol 8 [cytosol] + Nitrate [cytosol] -> H2O [cytosol] + 2 H+ [extracellular space] + Menaquinone 8 [cytosol] + Nitrite [cytosol] | several | - | JOKHFD_03485 and JOKHFD_03486 and JOKHFD_03487 and JOKHFD_03488 | -
NADH dehydrogenase (menaquinone-8 & 0 protons) | H+ + Menaquinone 8 + Nicotinamide adenine dinucleotide - reduced -> Menaquinol 8 + Nicotinamide adenine dinucleotide | cytosol | - | JOKHFD_03415 or (JOKHFD_02365 and JOKHFD_02366 and JOKHFD_02367 and JOKHFD_02368 and JOKHFD_02369 and JOKHFD_02370 and JOKHFD_02371 and JOKHFD_02372 and JOKHFD_02373 and JOKHFD_02374 and JOKHFD_02375 and JOKHFD_02376 and JOKHFD_02377 and JOKHFD_02378) | -